One subsystem of Gut microbiome atlas model msp_0357, a genome-scale metabolic model of [Clostridium] sp. CAG:169 (metagenomic species pangenome msp_0357): 4 reactions.
The model file names no subsystems; reactions are grouped by the subsystem or pathway that their identifiers have in BiGG, VMH, KEGG or MetaCyc, so a group may be only a fragment of its pathway.

1. (S)-malate:NAD+ oxidoreductase, EC 1.1.1.37
   NAD + L-Malate <=> NADH + Oxaloacetate + H+  (cytosol)

2. Pyruvate:carbon-dioxide ligase (ADP-forming), EC 6.4.1.1
   ATP + Pyruvate + H2CO3 <=> ADP + Phosphate + Oxaloacetate + H+  (cytosol)

3. (S)-Malate hydro-lyase, EC 4.2.1.2
   L-Malate <=> H2O + Fumarate  (cytosol)

4. 2-oxoglutarate:ferredoxin oxidoreductase (decarboxylating), EC 1.2.7.3
   CoA + 2-Oxoglutarate + 2 Oxidizedferredoxin => CO2 + 2 H+ + Succinyl-CoA + 2 Reducedferredoxin  (cytosol)

Subsystem: Citrate cycle (TCA cycle)